One subsystem of Lactobacillus parakefiri DSM 10551 (Tjmoutinho/Lactobacillus), a genome-scale metabolic model of Lentilactobacillus parakefiri DSM 10551: 4 reactions and 4 genes.
The model file names no subsystems; reactions are grouped by the subsystem or pathway that their identifiers have in BiGG, VMH, KEGG or MetaCyc, so a group may be only a fragment of its pathway.

1. rxn04779, EC 3.5.4.-
   H2O + H+ + Cyromazine <-> NH3 + N-Cyclopropylammeline  (cytosol)
   Genes: 1423787_._3_._peg_._2146 or 1423787_._3_._peg_._4071

2. rxn04780, EC 3.5.4.-
   H2O + H+ + N-Cyclopropylammeline <-> NH3 + N-Cyclopropylammelide  (cytosol)
   Genes: 1423787_._3_._peg_._2146 or 1423787_._3_._peg_._4071

3. rxn04781, EC 3.5.4.-
   H2O + H+ + N-Cyclopropylammelide <-> Cyanuric acid + Cyclopropylamine  (cytosol)
   Genes: 1423787_._3_._peg_._2146 or 1423787_._3_._peg_._4071

4. biuret amidohydrolase, EC 3.5.1.84
   H2O + Biuret <-> NH3 + Allophanate  (cytosol)
   Genes: 1423787_._3_._peg_._4086 or 1423787_._3_._peg_._4955

Subsystem: Atrazine degradation